Vitamin B6 metabolism in Acidaminococcus fermentans DSM 20731
Subsystem of panAcidaminococcus_fermentans (opencobra/cobratoolbox), a genome-scale metabolic model of Acidaminococcus fermentans DSM 20731. It holds 7 reactions and 11 genes.

- D-Erythrose 4-phosphate + H2O + NAD+ ⇌ 4-Phospho-D-erythronate + 2 H+ + NADH in the cytosol. Erythrose 4-phosphate dehydrogenase (EC 1.2.1.72), encoded by 591001.3.peg.960.
- 4-Phospho-D-erythronate + NAD+ ⇌ H+ + NADH + 2-Oxo-3-hydroxy-4-phosphobutanoate in the cytosol. Erythronate 4-phosphate (4per) dehydrogenase (EC 1.1.1.290), encoded by 591001.3.peg.1503 or 591001.3.peg.2025 or 591001.3.peg.2030 or 591001.3.peg.71 or 591001.3.peg.76.
- L-glutamate + 2-Oxo-3-hydroxy-4-phosphobutanoate ⇌ 2-Oxoglutarate + O-Phospho-4-hydroxy-L-threonine in the cytosol. O-Phospho-4-hydroxy-L-threonine:2-oxoglutarate aminotransferase (EC 2.6.1.52), encoded by 591001.3.peg.236.
- H2O + O-Phospho-4-hydroxy-L-threonine → 4-Hydroxy-L-threonine + phosphate in the cytosol. 4-Hydroxy-L-threonine synthase (EC 4.2.3, 4.2.3.1), encoded by g.2555.peg.169.
- ATP + Pyridoxamine → ADP + H+ + Pyridoxamine 5-phosphate in the cytosol. Pyridoxamine Kinase (EC 2.7.1.35), encoded by g.2555.peg.1394 or g.2555.peg.63.
- ATP + Pyridoxal → ADP + H+ + Pyridoxal 5-phosphate in the cytosol. Pyridoxal Kinase (EC 2.7.1.35), encoded by 591001.3.peg.816.
- ATP + Pyridoxine → ADP + H+ + Pyridoxine 5-phosphate in the cytosol. Pyridoxine Kinase (EC 2.7.1.35), encoded by g.2555.peg.1394 or g.2555.peg.63.

Genes: g.2555.peg.169, 591001.3.peg.960, 591001.3.peg.236, 591001.3.peg.1503, 591001.3.peg.2025, 591001.3.peg.2030, 591001.3.peg.71, 591001.3.peg.76, g.2555.peg.1394, g.2555.peg.63, 591001.3.peg.816